Aromatic Compounds Degradation, B Ketoadipate pathway in an organism or community that the file does not name
Subsystem of YK0001 (franciscozorrilla/melanie_screen_GEMs), a genome-scale metabolic model of an organism or community that the file does not name. It holds 5 reactions and 1 gene.
The model file names no subsystems; reactions are grouped by the subsystem or pathway that their identifiers have in BiGG, VMH, KEGG or MetaCyc, so a group may be only a fragment of its pathway.

1. Protocatechuate 3 4 dioxygenase, EC 1.13.11.3
   O2 + 3,4-Dihydroxybenzoate → 2 H+ + Cis,cis-Butadiene-1,2,4-tricarboxylate  (cytosol)

2. MUCCY kt, EC 5.5.1.2
   H+ + Cis,cis-Butadiene-1,2,4-tricarboxylate → 4-Carboxymuconolactone  (cytosol)

3. 4CMLCL kt, EC 4.1.1.44
   H+ + 4-Carboxymuconolactone → CO2 + 5-Oxo-4,5-dihydrofuran-2-acetate  (cytosol)
   Genes: NZ_CP059048_1_1188

4. 3-oxoadipate enol-lactone hydrolase, EC 3.1.1.24
   H2O + 5-Oxo-4,5-dihydrofuran-2-acetate → H+ + 3-Oxoadipate  (cytosol)

5. 3-oxoadipate CoA-transferase, EC 2.8.3.6
   Succinyl-CoA + 3-Oxoadipate → 3-Oxoadipyl-CoA + Succinate  (cytosol)